Propanoate metabolism in an organism or community that the file does not name
Subsystem of 2014_05_23_model (marichards/methanococcus), a genome-scale metabolic model of an organism or community that the file does not name. It holds 4 reactions and 1 gene.
The model file names no subsystems; reactions are grouped by the subsystem or pathway that their identifiers have in BiGG, VMH, KEGG or MetaCyc, so a group may be only a fragment of its pathway.

reaction | equation | compartment | EC | gene rule | PMID
Propinol adenylate:CoA ligase (AMP-forming) | CoA + Propionyladenylate => AMP + Propionyl-CoA | cytosol | 6.2.1.1, 6.2.1.17 | mmp0148 | -
Propanoate:CoA ligase (ADP-forming) | CoA + ATP + Propionate <=> Phosphate + ADP + Propionyl-CoA | cytosol | 6.2.1.13 | mmp0148 | -
Propanoate:CoA ligase (AMP-forming) | PPi + Propionyladenylate => H + ATP + Propionate | cytosol | 6.2.1.1, 6.2.1.17 | mmp0148 | -
Malonyl-CoA:pyruvate carboxyltransferase | Acetyl-CoA + Oxaloacetate => Pyruvate + Malonyl-CoA | cytosol | 2.1.3.1 | - | -